A KEGG organism pathway
Organism: Rickettsia rickettsii Hauke (Prokaryotes > Bacteria > Alphaproteobacteria > Rickettsia)
Derived from the reference map by orthology, which does not show that the pathway is active here.

## Genes
secY (RPM_05490): preprotein translocase subunit SecY [K03076]
secE (RPM_00995): preprotein translocase subunit SecE [K03073]
secG (RPM_00655): preprotein translocase subunit SecG [K03075]
secD (RPM_04970): preprotein translocase subunit SecD [K03072]
secF (RPM_00885): preprotein translocase subunit SecF [K03074]
yajC (RPM_04965): preprotein translocase subunit YajC [K03210]
RPM_00460: membrane protein insertase [K03217]
RPM_04885: preprotein translocase subunit SecA [K03070; EC 7.4.2.8]
RPM_00605: preprotein translocase subunit SecB [K03071]
RPM_01210: signal recognition particle protein [K03106; EC 3.6.5.4]
RPM_06605: signal recognition particle-docking protein FtsY [K03110]
tatA (RPM_06405): twin arginine translocase protein A [K03116]
RPM_06670: Sec-independent protein translocase protein TatC [K03118]
RPM_00895: signal peptidase I [K03100; EC 3.4.21.89]
lspA (RPM_03120): lipoprotein signal peptidase [K03101; EC 3.4.23.36]

The pathway described above: Protein export - Rickettsia rickettsii Hauke
KEGG pathway rrh03060
Class: Genetic Information Processing > Folding, sorting and degradation
